EMBL GEMs Brevibacterium ravenspurgense 5401308 CCUG 53855: Murein Recycling
Organism: Brevibacterium ravenspurgense 5401308 CCUG 53855
22 reactions and 6 genes.
The model file names no subsystems; reactions are grouped by the subsystem or pathway that their identifiers have in BiGG, VMH, KEGG or MetaCyc, so a group may be only a fragment of its pathway.

1. Murein D,D-endopeptidase (murein5px4p) (periplasm) (MDDEP3pp)
   H2O + Two disacharide linked murein units, pentapeptide crosslinked tetrapeptide (A2pm->D-ala) (middle of chain) => Two linked disacharide pentapeptide and tetrapeptide murein units (uncrosslinked, middle of chain)  (periplasm)
   Genes: WP_019174539.1

2. Murein D,D-endopeptidase (murein4px4px4p) (periplasm) (MDDEP4pp)
   H2O + Three disacharide linked murein units (tetrapeptide crosslinked tetrapeptide (A2pm->D-ala) & tetrapeptide corsslinked tetrapeptide (A2pm->D-ala)) (middle of chain) => Three disacharide linked murein units (tetrapeptide crosslinked tetrapeptide (A2pm->D-ala), one uncrosslinked tetrapaptide) (middle of chain)  (periplasm)
   Genes: WP_019174539.1

3. Murein lytic transglycosylase (murein4px4p4p) (periplasm) (MLTGY4pp)
   Three disacharide linked murein units (tetrapeptide crosslinked tetrapeptide (A2pm->D-ala), one uncrosslinked tetrapaptide) (middle of chain) => N-Acetyl-D-glucosamine(anhydrous)N-Acetylmuramyl-tetrapeptide + Two disacharide linked murein units, tetrapeptide corsslinked tetrapeptide (A2pm->D-ala) (middle of chain)  (periplasm)
   Genes: WP_019175284.1

4. GlcNAc-anhMurNAc tetrapeptide transport in via proton symport (periplasm) (AGM4Pt2pp)
   N-Acetyl-D-glucosamine(anhydrous)N-Acetylmuramyl-tetrapeptide [periplasm] + H+ [periplasm] => N-Acetyl-D-glucosamine(anhydrous)N-Acetylmuramyl-tetrapeptide [cytosol] + H+ [cytosol]

5. N-Acetyl-D-glucosamine(anhydrous)N-Acetylmuramyl-tetrapeptide amidase (AGM4PA)
   N-Acetyl-D-glucosamine(anhydrous)N-Acetylmuramyl-tetrapeptide + H2O => L-alanine-D-glutamate-meso-2,6-diaminoheptanedioate-D-alanine + N-Acetyl-D-glucosamine(anhydrous)N-Acetylmuramic acid  (cytosol)
   Genes: WP_019174224.1

6. Tetrapeptide L,D-carboxypeptidase (4PCP)
   L-alanine-D-glutamate-meso-2,6-diaminoheptanedioate-D-alanine + H2O => L-alanine-D-glutamate-meso-2,6-diaminoheptanedioate + D-Alanine  (cytosol)
   Genes: WP_019175541.1

7. UDP-N-acetylmuramate:L-alanyl-gamma-D-glutamyl-meso-diaminopimelate ligase (UM3PL)
   L-alanine-D-glutamate-meso-2,6-diaminoheptanedioate + ATP + UDP-N-acetylmuramate => ADP + H+ + Phosphate + UDP-N-acetylmuramoyl-L-alanyl-D-gamma-glutamyl-meso-2,6-diaminopimelate  (cytosol)

8. N-Acetyl-D-glucosamine(anhydrous)N-Acetylmuramyl beta -1,4-N-acetylglucosaminidase (AGMH)
   N-Acetyl-D-glucosamine(anhydrous)N-Acetylmuramic acid + H2O => N-Acetyl-D-glucosamine + 1,6-anhydrous-N-Acetylmuramate  (cytosol)
   Genes: WP_065967269.1

9. N-acetylglucosamine kinase (ACGAMK), EC 2.7.1.59
   N-Acetyl-D-glucosamine + ATP => N-Acetyl-D-glucosamine 6-phosphate + ADP + H+  (cytosol)

10. 1,6-anhydrous-N-Acetylmuramate kinase (ANHMK)
   1,6-anhydrous-N-Acetylmuramate + ATP + H2O => N-acetylmuramate 6-phosphate + ADP + H+  (cytosol)

11. N-Acetyl-D-glucosamine(anhydrous)N-Acetylmuramyl-tetrapeptide L,D-carboxypeptidase (AGM4PCP)
   N-Acetyl-D-glucosamine(anhydrous)N-Acetylmuramyl-tetrapeptide + H2O => D-Alanine + N-Acetyl-D-glucosamine(anhydrous)N-Acetylmuramyl-tripeptide  (cytosol)
   Genes: WP_019175541.1

12. N-Acetyl-D-glucosamine(anhydrous)N-Acetylmuramyl-tripeptide amidase (AGM3PA)
   N-Acetyl-D-glucosamine(anhydrous)N-Acetylmuramyl-tripeptide + H2O => L-alanine-D-glutamate-meso-2,6-diaminoheptanedioate + N-Acetyl-D-glucosamine(anhydrous)N-Acetylmuramic acid  (cytosol)
   Genes: WP_019174224.1

13. N-Acetyl-D-glucosamine(anhydrous)N-Acetylmuramyl-tripeptide beta -1,4-N-acetylglucosaminidase (AGM3PH)
   N-Acetyl-D-glucosamine(anhydrous)N-Acetylmuramyl-tripeptide + H2O => N-Acetyl-D-glucosamine + 1,6-anhydrous-N-Acetylmuramyl-tripeptide  (cytosol)
   Genes: WP_065967269.1

14. Anhydrous-N-Acetylmuramyl-tripeptide amidase (AM3PA)
   1,6-anhydrous-N-Acetylmuramyl-tripeptide + H2O => L-alanine-D-glutamate-meso-2,6-diaminoheptanedioate + 1,6-anhydrous-N-Acetylmuramate  (cytosol)
   Genes: WP_019174224.1

15. N-Acetyl-D-glucosamine(anhydrous)N-Acetylmuramyl-tetrapeptide beta -1,4-N-acetylglucosaminidase (AGM4PH)
   N-Acetyl-D-glucosamine(anhydrous)N-Acetylmuramyl-tetrapeptide + H2O => N-Acetyl-D-glucosamine + 1,6-anhydrous-N-Acetylmuramyl-tetrapeptide  (cytosol)
   Genes: WP_065967269.1

16. Anhydrous-N-Acetylmuramyl-tetrapeptide amidase (AM4PA)
   1,6-anhydrous-N-Acetylmuramyl-tetrapeptide + H2O => L-alanine-D-glutamate-meso-2,6-diaminoheptanedioate-D-alanine + 1,6-anhydrous-N-Acetylmuramate  (cytosol)
   Genes: WP_019174224.1

17. Anhydrous-N-Acetylmuramyl-tetrapeptide L,D-carboxypeptidase (AM4PCP)
   1,6-anhydrous-N-Acetylmuramyl-tetrapeptide + H2O => D-Alanine + 1,6-anhydrous-N-Acetylmuramyl-tripeptide  (cytosol)
   Genes: WP_019175541.1

18. Murein D,D-endopeptidase (murein4px4p) (periplasm) (MDDEP1pp)
   H2O + Two disacharide linked murein units, tetrapeptide corsslinked tetrapeptide (A2pm->D-ala) (middle of chain) => Two linked disacharide tetrapeptide murein units (uncrosslinked, middle of chain)  (periplasm)
   Genes: WP_019174539.1

19. Murein lytic transglycosylase (murein4p4p) (periplasm) (MLTGY1pp)
   Two linked disacharide tetrapeptide murein units (uncrosslinked, middle of chain) => 2 N-Acetyl-D-glucosamine(anhydrous)N-Acetylmuramyl-tetrapeptide  (periplasm)
   Genes: WP_019175284.1

20. Murein L,D-endopeptidase (murein5px3p) (periplasm) (MLDEP2pp)
   H2O + Two disacharide linked murein units, pentapeptide corsslinked tripeptide (A2pm->A2pm) (middle of chain) => Two linked disacharide pentapeptide and tripeptide murein units (uncrosslinked, middle of chain)  (periplasm)
   Genes: WP_019174872.1

21. Murein lytic transglycosylase (murein4p3p) (periplasm) (MLTGY2pp)
   Two linked disacharide tetrapeptide and tripeptide murein units (uncrosslinked, middle of chain) => N-Acetyl-D-glucosamine(anhydrous)N-Acetylmuramyl-tripeptide + N-Acetyl-D-glucosamine(anhydrous)N-Acetylmuramyl-tetrapeptide  (periplasm)
   Genes: WP_019175284.1

22. GlcNAc-anhMurNAc tripeptide transport in via proton symport (periplasm) (AGM3Pt2pp)
   N-Acetyl-D-glucosamine(anhydrous)N-Acetylmuramyl-tripeptide [periplasm] + H+ [periplasm] => N-Acetyl-D-glucosamine(anhydrous)N-Acetylmuramyl-tripeptide [cytosol] + H+ [cytosol]